Citrate cycle (TCA cycle) in Helicobacter pylori Shi169
Subsystem of 1163741.3 (emmamglass/PATHGENN), a genome-scale metabolic model of Helicobacter pylori Shi169. It holds 7 reactions and 8 genes.
The model file names no subsystems; reactions are grouped by the subsystem or pathway that their identifiers have in BiGG, VMH, KEGG or MetaCyc, so a group may be only a fragment of its pathway.
The model names genes by KEGG entries, such as hhq:HPSH169_00950. These are probably homologs, not this organism's own genes.

1. Complex_II, EC 1.3.5.1
   Q + Succinate ⇌ Fumarate + QH2  (cytosol)
   Genes: hhq:HPSH169_00950 or hhq:HPSH169_00945 or hhq:HPSH169_00940 or hhe:HH_1813

2. Fumarate Hydratase, EC 4.2.1.2
   L-Malate ⇌ H2O + Fumarate  (cytosol)
   Genes: hps:HPSH_06850

3. Citrate Synthase, EC 2.3.3.1, 2.3.3.16, 2.3.3.3
   H2O + Acetyl-CoA + Oxaloacetate → Citrate + CoA + H+  (cytosol)
   Genes: hhq:HPSH169_00120

4. Aconitate Hydratase, EC 4.2.1.3, 4.2.1.4
   Citrate ⇌ H2O + cis-Aconitate  (cytosol)
   Genes: hhq:HPSH169_03995

5. Aconitate Hydratase, Cytoplasmic, Putative / Citrate Hydro-Lyase/Aconitase, Putative, EC 4.2.1.3
   cis-Aconitate + H2O ⇌ Isocitrate  (cytosol)
   Genes: hhq:HPSH169_03995

6. Isocitrate:Nadp+ Oxidoreductase, EC 1.1.1.42
   Isocitrate + NADP ⇌ NADPH + H+ + Oxalosuccinate  (cytosol)
   Genes: hhp:HPSH112_00130

7. IDH (ambiguous), EC 1.1.1.42, 4.1.1.-
   Oxalosuccinate + H+ → CO2 + 2-Oxoglutarate  (cytosol)
   Genes: hhp:HPSH112_00130